A KEGG organism pathway
Organism: Micromonospora aurantiaca (Prokaryotes > Bacteria > Actinomycetota > Micromonospora)
Derived from the reference map by orthology, which does not show that the pathway is active here.

Reaction sequence 1:
1) Nitrate => Nitrite. Nitrite + Acceptor + H2O <=> Nitrate + Reduced acceptor (R00798, EC 1.7.99.-). Catalysed by assimilatory nitrate reductase electron transfer subunit: Micau_5467; nitrate reductase / nitrite oxidoreductase, alpha subunit: Micau_3962; nitrate reductase / nitrite oxidoreductase, beta subunit: Micau_3963; assimilatory nitrate reductase catalytic subunit: Micau_5466; nitrate reductase gamma subunit: Micau_3965. Alternatively: Nitrate + Hydroquinone <=> Nitrite + Quinone + H2O (R09497, EC 1.7.5.1). Catalysed by nitrate reductase / nitrite oxidoreductase, alpha subunit: Micau_3962; nitrate reductase / nitrite oxidoreductase, beta subunit: Micau_3963; nitrate reductase gamma subunit: Micau_3965.
2) Nitrite => Ammonia. Ammonia + 3 NAD+ + 2 H2O <=> Nitrite + 3 NADH + 3 H+ (R00787, EC 1.7.1.15). Catalysed by nitrite reductase (NADH) large subunit: Micau_5468; nitrite reductase (NADH) small subunit: Micau_5469.

Reaction sequence 2 (genes listed for only part of it):
1) Nitrate => Nitrite. Reaction R00798 (Micau_5467, Micau_3962, Micau_3963, Micau_5466, Micau_3965), as in step 1 of reaction sequence 1.
2) Nitrite => Nitric oxide. Nitric oxide + H2O + Ferricytochrome c <=> Nitrite + Ferrocytochrome c + H+ (R00783, EC 1.7.2.1). Catalysed by nitrite reductase (NO-forming): Micau_3956. Alternatively: Nitric oxide + H2O + Oxidized azurin <=> Nitrite + Reduced azurin + H+ (R00785, EC 1.7.2.1). Catalysed by nitrite reductase (NO-forming): Micau_3956.
3) Nitric oxide => Nitrous oxide. Reaction R00294. No gene is listed for this step.
4) Nitrous oxide => Nitrogen. Reaction R02804. No gene is listed for this step.

This pathway is Nitrogen cycle - Micromonospora aurantiaca.
KEGG pathway mau01310
Class: Pathway map

This map is essentially the same as map00910 Nitrogen metabolism, but an emphasis here is how chemical compounds are transformed as a biogeochemical cycle and how different microorganisms are involved in specific transformation processes represented by KEGG module M numbers. They include: nitrogen fixation of converting atmospheric nitrogen to ammonia by diazotrophs, such as Rhizobium and Klebsiella, nitrification or oxidation of ammonia to nitrite and nitrate by denitrifying bacteria, such as Nitrosospira, denitrification or reduction of nitrate ultimately to molecular nitrogen by denitrifying bacteria, such as Pseudomonas, dissimilatory nitrate reduction from nitrate to ammonia by many bacteria including Enterobacteria, and annamox or anaerobic ammonium oxidation for conversion of nitrite and ammonium ion directly to molecular nitrogen by certain Planctomycetota. In the nitrogen cycle, eukaryotes are involved only in the energy-consuming assimilatory nitrate reduction. More details of organism groups responsible for each transformation step can be viewed from Taxonomy mapping.

Modules complete in this genome:
* Dissimilatory nitrate reduction, nitrate => ammonia (M00530)
